Alternate Carbon Metabolism in an organism or community that the file does not name
Subsystem of bin4.mdl (vicru93/Community-scale-metabolic-modelling-in-AD), a genome-scale metabolic model of an organism or community that the file does not name. It holds 4 reactions and 6 genes.
The model file names no subsystems; reactions are grouped by the subsystem or pathway that their identifiers have in BiGG, VMH, KEGG or MetaCyc, so a group may be only a fragment of its pathway.

reaction | equation | compartment | EC | gene rule | PMID
Lactose galactohydrolase | H2O + LACT <-> D-Glucose + Galactose | cytosol | 3.2.1.23, 3.2.1.108 | bin4_IDBA_re-assembly_contigs.fa_assembly.RAST.CDS.93_mRNA and bin4_IDBA_re-assembly_contigs.fa_assembly.RAST.CDS.93 | -
Amylomaltase (maltohexaose) | Maltose + Maltohexaose <-> D-Glucose + Maltoheptaose | cytosol | 2.4.1.25 | bin4_IDBA_re-assembly_contigs.fa_assembly.RAST.CDS.1631_mRNA and bin4_IDBA_re-assembly_contigs.fa_assembly.RAST.CDS.1631 | -
Maltodextrin phosphorylase (maltohexaose) | Phosphate + Maltohexaose <-> Glucose-1-phosphate + Maltopentaose | cytosol | - | bin4_IDBA_re-assembly_contigs.fa_assembly.RAST.CDS.235_mRNA and bin4_IDBA_re-assembly_contigs.fa_assembly.RAST.CDS.235 | -
Maltodextrin phosphorylase (maltopentaose) | Phosphate + Maltopentaose <-> Glucose-1-phosphate + Maltotetraose | cytosol | - | bin4_IDBA_re-assembly_contigs.fa_assembly.RAST.CDS.235_mRNA and bin4_IDBA_re-assembly_contigs.fa_assembly.RAST.CDS.235 | -